One subsystem of The Consensus Genome-Scale Metabolic Model of Yeast (hongzhonglu/digital_cell_course), a genome-scale metabolic model of Saccharomyces cerevisiae S288C: 74 reactions and 46 genes.

reaction | equation | compartment | EC | gene rule | PMID
adenosine monophosphate deaminase | AMP + H+ + H2O → ammonium + IMP | cytoplasm | 3.5.4.6 | AMD1 | -
5'-nucleotidase (IMP) | H2O + IMP → inosine + phosphate | cytoplasm | 3.1.3.99 | ISN1 | 12735798
inosine phosphorylase | inosine + phosphate ⇌ alpha-D-ribose 1-phosphate(2-) + hypoxanthine | cytoplasm | 2.4.2.1 | PNP1 | 23670538
guanosine phosphorylase | guanosine + phosphate ⇌ alpha-D-ribose 1-phosphate(2-) + guanine | cytoplasm | 2.4.2.1 | PNP1 | 23670538
adenosine phosphorylase | adenosine + phosphate ⇌ adenine + alpha-D-ribose 1-phosphate(2-) | cytoplasm | 2.4.2.1 | PNP1 | -
adenine phosphoribosyltransferase | adenine + PRPP → AMP + diphosphate | cytoplasm | 2.4.2.7 | APT2 or APT1 | 9864350
guanine deaminase | guanine + H+ + H2O → 9H-xanthine + ammonium | cytoplasm | 3.5.4.3 | GUD1 | 15565584
guanine phosphoribosyltransferase | guanine + PRPP → diphosphate + GMP | cytoplasm | 2.4.2.8 | HPT1 | -
guanylate kinase (GMP:dATP) | dATP + GMP ⇌ dADP + GDP | cytoplasm | 2.7.4.8 | GUK1 | -
nucleoside diphosphate kinase | ATP + dADP → ADP + dATP | cytoplasm | 2.7.4.6 | YNK1 | -
dATP deamination | dATP + H+ + H2O → ammonium + dITP | cytoplasm | - | - | -
nucleoside diphosphate kinase | ATP + dIDP ⇌ ADP + dITP | cytoplasm | 2.7.4.6 | YNK1 | -
Endopolyphosphatase (EC 3.6.1.10) (Deoxyadenosine triphosphate phosphohydrolase) (dATP phosphohydrolase) (EC 3.6.1.-) (Exopolyphosphatase) (EC 3.6.1.11) (Phosphate metabolism protein 5) | dATP + H2O → dADP + H+ + phosphate | cytoplasm | 3.6.1.10, 3.6.1.-, 3.6.1.11 | PPN1 | -
dADP deamination | dADP + H+ + H2O → ammonium + dIDP | cytoplasm | - | - | -
deoxyadenylate kinase | ATP + dAMP ⇌ ADP + dADP | cytoplasm | - | FAP7 | -
5'-nucleotidase (GMP) | GMP + H2O → guanosine + phosphate | cytoplasm | - | PHM8 | 23670538
guanosine kinase | ATP + guanosine → ADP + GMP + H+ | cytoplasm | - | - | -
deoxyguanosine phosphorylase | 2'-deoxyguanosine + phosphate ⇌ guanine + 2-deoxy-D-ribose 1-phosphate | cytoplasm | 2.4.2.1 | PNP1 | -
hypoxanthine phosphoribosyltransferase (Hypoxanthine) | hypoxanthine + PRPP → diphosphate + IMP | cytoplasm | 2.4.2.8 | HPT1 | -
adenylosuccinate synthase | GTP + IMP + L-aspartate → adenylo-succinate + GDP + 2 H+ + phosphate | cytoplasm | 6.3.4.4 | ADE12 | -
adenylosuccinate lyase | adenylo-succinate ⇌ AMP + fumarate | cytoplasm | 4.3.2.2 | ADE13 | -
IMP dehydrogenase | H2O + IMP + NAD → H+ + NADH + xanthosine-5-phosphate | cytoplasm | 1.1.1.205 | IMD2 or IMD3 or IMD4 | 11003640
GMP synthase | ATP + H2O + L-glutamine + xanthosine-5-phosphate → AMP + diphosphate + GMP + 2 H+ + L-glutamate | cytoplasm | 6.3.5.2 | GUA1 | -
5'-nucleotidase (XMP) | H2O + xanthosine-5-phosphate → phosphate + xanthosine | cytoplasm | - | - | -
inosine monophosphate cyclohydrolase | phosphoribosyl-formamido-carboxamide ⇌ H2O + IMP | cytoplasm | 2.1.2.3, 3.5.4.10 | ADE16 or ADE17 | -
insosine kinase | ATP + inosine → ADP + H+ + IMP | cytoplasm | - | - | -
adenylate cyclase | ATP → 3',5'-cyclic AMP + diphosphate | cytoplasm | 4.6.1.1 | CYR1 | -
3',5'-cyclic-nucleotide phosphodiesterase | 3',5'-cyclic AMP + H2O → AMP + H+ | cytoplasm | 3.1.4.17, 3.1.4.53 | PDE1 or PDE2 | -
adenylate kinase | AMP + ATP → 2 ADP | cytoplasm | 2.7.4.3 | FAP7 or ADK1 | -
ATP adenylyltransferase | ADP + ATP + H+ → P(1),P(4)-bis(5'-adenosyl) tetraphosphate + phosphate | cytoplasm | 2.7.7.5, 2.7.7.53 | APA2 | -
ATP adenylyltransferase | ADP + GTP + H+ → P1-(5'-adenosyl),P4-(5'-guanosyl) tetraphosphate + phosphate | cytoplasm | 2.7.7.5, 2.7.7.53 | APA1 | -
ATP adenylyltransferase | GDP + GTP + H+ → P(1),P(4)-bis(5'-guanosyl) tetraphosphate + phosphate | cytoplasm | 2.7.7.5, 2.7.7.53 | APA1 | -
nucleoside diphosphatase | ADP + H2O → AMP + H+ + phosphate | cytoplasm | 3.6.1.5 | YND1 | 10409709
nucleoside diphosphatase | GDP + H2O → GMP + H+ + phosphate | cytoplasm | 3.6.1.5 | YND1 | 10409709
nucleoside diphosphate kinase | ATP + GDP → ADP + GTP | cytoplasm | 2.7.4.6 | YNK1 | -
nucleoside triphosphatase | GTP + H2O → GDP + H+ + phosphate | cytoplasm | 3.6.1.5 | FUN12 or DNM1 or YND1 | 10409709
nucleoside-diphosphatase (GDP), Golgi | GDP + H2O → GMP + H+ + phosphate | Golgi | 3.6.1.42 | GDA1 | -
phosphoribosylpyrophosphate amidotransferase | H2O + L-glutamine + PRPP → 5-phosphoribosylamine + diphosphate + L-glutamate | cytoplasm | 2.4.2.14 | ADE4 | -
phosphoribosylglycinamidine synthetase | 5-phosphoribosylamine + ATP + L-glycine → 5-phospho-ribosyl-glycineamide + ADP + H+ + phosphate | cytoplasm | 6.3.3.1, 6.3.4.13 | ADE57 | -
glycinamide ribotide transformylase | 10-formyl-THF + 5-phospho-ribosyl-glycineamide → 5'-phosphoribosyl-N-formylglycineamide + H+ + THF | cytoplasm | 2.1.2.2 | ADE8 | -
5'-phosphoribosylformyl glycinamidine synthetase | 5'-phosphoribosyl-N-formylglycineamide + ATP + H2O + L-glutamine → 5'-phosphoribosyl-N-formylglycineamidine + ADP + H+ + L-glutamate + phosphate | cytoplasm | 6.3.5.3 | ADE6 | -
phopshoribosylaminoimidazole synthetase | 5'-phosphoribosyl-N-formylglycineamidine + ATP → 5'-phosphoribosyl-5-aminoimidazole + ADP + H+ + phosphate | cytoplasm | 6.3.3.1, 6.3.4.13 | ADE57 | -
phosphoribosylaminoimidazole-carboxylase | 5'-phosphoribosyl-5-aminoimidazole + carbon dioxide → H+ + phosphoribosyl-carboxy-aminoimidazole | cytoplasm | 4.1.1.21 | ADE2 | -
phosphoribosyl amino imidazolesuccinocarbozamide synthetase | ATP + L-aspartate + phosphoribosyl-carboxy-aminoimidazole → 5'-phosphoribosyl-4-(N-succinocarboxamide)-5-aminoimidazole + ADP + 2 H+ + phosphate | cytoplasm | 6.3.2.6 | ADE1 | -
adenylosuccinate lyase (AICAR) | 5'-phosphoribosyl-4-(N-succinocarboxamide)-5-aminoimidazole → AICAR + fumarate | cytoplasm | 4.3.2.2 | ADE13 | -
phosphoribosylaminoimidazolecarboxamide formyltransferase | 10-formyl-THF + AICAR ⇌ phosphoribosyl-formamido-carboxamide + THF | cytoplasm | 2.1.2.3, 3.5.4.10 | ADE16 or ADE17 | -
guanosine phosphorylase | guanosine + phosphate ⇌ alpha-D-ribose 1-phosphate(2-) + guanine | mitochondrion | 2.4.2.1 | PNP1 | 23670538
ribonucleoside-triphosphate reductase (ATP) | ATP + H+ + TRX1 → dATP + H2O + TRX1 disulphide | cytoplasm | - | TRX2 | -
ribonucleoside-triphosphate reductase (GTP) | GTP + H+ + TRX1 → dGTP + H2O + TRX1 disulphide | cytoplasm | - | TRX2 | -
nucleoside-triphosphatase (dGTP) | dGTP + H2O → dGDP + H+ + phosphate | cytoplasm | - | - | -
deoxyguanylate kinase (dGMP:ATP) | ATP + dGMP ⇌ ADP + dGDP | cytoplasm | 2.7.4.8 | GUK1 | -
nucleoside diphosphate kinase | ATP + dGDP → ADP + dGTP | cytoplasm | 2.7.4.6 | YNK1 | -
nucleoside-diphosphatase (dGDP) | dGDP + H2O → dGMP + H+ + phosphate | cytoplasm | - | - | -
5'-nucleotidase (dGMP) | dGMP + H2O → 2'-deoxyguanosine + phosphate | cytoplasm | - | YGK1 or YBR242W | -
ribonucleotide reductase | ADP + H+ + TRX1 → dADP + H2O + TRX1 disulphide | cytoplasm | 1.17.4.1 | RNR1 or RNR4 or RNR3 or RNR2 | -
ribonucleotide reductase | ADP + H+ + TRX1 → dADP + H2O + TRX1 disulphide | nucleus | 1.17.4.1 | RNR1 or RNR4 or RNR3 or RNR2 | -
ribonucleotide reductase | GDP + H+ + TRX1 → dGDP + H2O + TRX1 disulphide | cytoplasm | 1.17.4.1 | RNR1 or RNR4 or RNR3 or RNR2 | -
ribonucleotide reductase | GDP + H+ + TRX1 → dGDP + H2O + TRX1 disulphide | nucleus | 1.17.4.1 | RNR1 or RNR4 or RNR3 or RNR2 | -
5'-nucleotidase (AMP) | AMP + H2O → adenosine + phosphate | cytoplasm | - | - | -
adenosine kinase | adenosine + ATP → ADP + AMP + H+ | cytoplasm | 2.7.1.20 | ADO1 | -
5'-nucleotidase (dAMP) | dAMP + H2O → 2'-deoxyadenosine + phosphate | cytoplasm | - | YGK1 or YBR242W | -
ATP deamination | ATP + H+ + H2O → ammonium + ITP | cytoplasm | - | - | -
nucleoside triphosphatase | H2O + ITP → H+ + IDP + phosphate | cytoplasm | 3.6.1.5 | YND1 | -
nucleoside diphosphatase | H2O + IDP → H+ + IMP + phosphate | cytoplasm | 3.6.1.5 | YND1 | -
nucleoside diphosphate kinase | ATP + IDP → ADP + ITP | cytoplasm | 2.7.4.6 | YNK1 | -
ADP deamination | ADP + H+ + H2O → ammonium + IDP | cytoplasm | - | - | -
ADP-ribose pyrophosphatase (EC 3.6.1.13) (ADP-ribose diphosphatase) (ADP-ribose phosphohydrolase) (Adenosine diphosphoribose pyrophosphatase) (ADPR-PPase) | H2O + ADP-ribose ⇌ AMP + 2 H+ + D-ribofuranose 5-phosphate | cytoplasm | 3.6.1.13 | YSA1 | -
Polyphosphate phosphohydrolase | H2O + polyphosphate ⇌ H+ + 2 phosphate | cytoplasm | 3.6.1.10, 3.6.1.-, 3.6.1.11 | PPX1 or PPN1 | -
alkaline phosphatase | H2O + guanosine 2'-monophosphate → guanosine + phosphate | cytoplasm | 3.1.3.- | - | -
Guanosine 3'-phosphate phosphohydrolase | H2O + 3'-GMP → guanosine + phosphate | cytoplasm | 3.1.3.6 | - | -
adenosine 3'-phosphate phosphohydrolase | H2O + 3'-AMP → adenosine + phosphate | cytoplasm | 3.1.3.6 | - | -
Triphosphate phosphohydrolase | H2O + triphosphate → diphosphate + phosphate | cytoplasm | 3.6.1.25 | PPX1 or PPN1 | -
alkaline phosphatase | adenosine 2'-phosphate + H2O → adenosine + phosphate | cytoplasm | 3.1.3.- | - | -
guanylate cyclase | GTP → 3',5'-cyclic GMP + diphosphate | cytoplasm | 4.6.1.2 | CYR1 | -

Subsystem: Purine metabolism